165179.0 (lanl/friendlyNets): Pyrimidine metabolism
Organism: Segatella copri
54 reactions and 31 genes.
The model file names no subsystems; reactions are grouped by the subsystem or pathway that their identifiers have in BiGG, VMH, KEGG or MetaCyc, so a group may be only a fragment of its pathway.

- ATP + CMP + H+ ⇌ ADP + CDP in the cytosol. ATP:CMP phosphotransferase (EC 2.7.4.14, 2.7.4.25), encoded by QNT65113.1 or QNT65088.1.
- ATP + CDP → ADP + CTP in the cytosol. ATP:CDP phosphotransferase (EC 2.7.4.6), no gene assigned.
- trdrd + CTP → trdox + H2O + dCTP in the cytosol. 2'-Deoxyuridine 5'-triphosphate:oxydized-thioredoxin 2'-oxidoreductase (EC 1.17.4.2), encoded by QNT66213.1.
- dCTP + Cytidine ⇌ CMP + H+ + dCDP in the cytosol. dCTP:cytidine 5'-phosphotransferase (EC 2.7.1.48), encoded by QNT67124.1 or QNT66410.1.
- dCMP + ATP + H+ ⇌ dCDP + ADP in the cytosol. ATP:dCMP phosphotransferase (EC 2.7.4.14, 2.7.4.25), encoded by QNT65113.1 or QNT65088.1.
- Uridine + dCTP ⇌ H+ + UMP + dCDP in the cytosol. dCTP:uridine 5'-phosphotransferase (EC 2.7.1.48), encoded by QNT67124.1 or QNT66410.1.
- dATP + Uridine ⇌ dADP + H+ + UMP in the cytosol. dATP:uridine 5'-phosphotransferase (EC 2.7.1.48), encoded by QNT67124.1 or QNT66410.1.
- H2O + UMP → Phosphate + Uridine in the cytosol. Uridine 5'-monophosphate phosphohydrolase (EC 3.1.3.5), encoded by QNT67854.1 or QNT66130.1 or QNT67583.1 or QNT67582.1 or QNT65931.1.
- Uridine + TTP → H+ + UMP + dTDP in the cytosol. dTTP:uridine 5'-phosphotransferase (EC 2.7.1.48), encoded by QNT67124.1 or QNT66410.1.
- dGTP + Uridine ⇌ H+ + UMP + dGDP in the cytosol. dGTP:uridine 5'-phosphotransferase (EC 2.7.1.48), encoded by QNT67124.1 or QNT66410.1.
- ATP + H+ + UMP ⇌ ADP + UDP in the cytosol. ATP:UMP phosphotransferase (EC 2.7.4.14, 2.7.4.22, 2.7.4.4), encoded by QNT67692.1.
- Uridine + dUTP ⇌ H+ + UMP + dUDP in the cytosol. dUTP:uridine 5'-phosphotransferase (EC 2.7.1.48), encoded by QNT67124.1 or QNT66410.1.
- ITP + Uridine ⇌ H+ + IDP + UMP in the cytosol. ITP:uridine 5'-phosphotransferase (EC 2.7.1.48), encoded by QNT66410.1.
- ITP + Cytidine ⇌ IDP + CMP + H+ in the cytosol. ITP:cytidine 5'-phosphotransferase (EC 2.7.1.48), encoded by QNT66410.1.
- dUTP + Cytidine ⇌ dUDP + CMP + H+ in the cytosol. dUTP:cytidine 5'-phosphotransferase (EC 2.7.1.48), encoded by QNT67124.1 or QNT66410.1.
- dGTP + Cytidine ⇌ CMP + H+ + dGDP in the cytosol. dGTP:cytidine 5'-phosphotransferase (EC 2.7.1.48), encoded by QNT67124.1 or QNT66410.1.
- ATP + dTDP → ADP + TTP in the cytosol. ATP:dTDP phosphotransferase (EC 2.7.4.6), no gene assigned.
- TTP + Cytidine → CMP + H+ + dTDP in the cytosol. dTTP:cytidine 5'-phosphotransferase (EC 2.7.1.48), encoded by QNT67124.1 or QNT66410.1.
- UTP + Uridine → UDP + H+ + UMP in the cytosol. UTP:uridine 5'-phosphotransferase (EC 2.7.1.48), encoded by QNT67124.1 or QNT66410.1.
- GTP + Uridine → GDP + H+ + UMP in the cytosol. GTP:uridine 5'-phosphotransferase (EC 2.7.1.48), encoded by QNT66410.1.
- ATP + Uridine → ADP + H+ + UMP in the cytosol. ATP:uridine 5'-phosphotransferase (EC 2.7.1.48), encoded by QNT66410.1.
- dATP + Cytidine ⇌ CMP + H+ + dADP in the cytosol. dATP:cytidine 5'-phosphotransferase (EC 2.7.1.48), encoded by QNT67124.1 or QNT66410.1.
- NADPH + H+ + trdox ⇌ NADP + trdrd in the cytosol. NADPH:oxidized-thioredoxin oxidoreductase (EC 1.6.4.5, 1.8.1.9), encoded by QNT65810.1.
- UTP + trdrd → H2O + dUTP + trdox in the cytosol. 2'-Deoxyuridine 5'-triphosphate:oxydized-thioredoxin 2'-oxidoreductase (EC 1.17.4.2), encoded by QNT66213.1.
- H2O + dUTP → PPi + 2 H+ + dUMP in the cytosol. dUTP nucleotidohydrolase (EC 3.6.1.19, 3.6.1.23), encoded by QNT67428.1.
- H2O + dUMP → Phosphate + Deoxyuridine in the cytosol. 2'-Deoxyuridine 5'-monophosphate phosphohydrolase (EC 3.1.3.5), encoded by QNT67854.1 or QNT67854.1 or QNT67583.1 or QNT67582.1 or QNT65931.1 or QNT66130.1.
- ATP + Deoxyuridine → ADP + H+ + dUMP in the cytosol. ATP:deoxyuridine 5'-phosphotransferase (EC 2.7.1.21), encoded by QNT67686.1.
- Phosphate + Deoxyuridine ⇌ Uracil + deoxyribose-1-phosphate in the cytosol. deoxyuridine:orthophosphate 2-deoxy-D-ribosyltransferase (EC 2.4.2.1, 2.4.2.23, 2.4.2.3), encoded by QNT65946.1 or QNT65214.1.
- Uracil + PRPP → PPi + H+ + UMP in the cytosol. UMP:diphosphate phospho-alpha-D-ribosyltransferase (EC 2.4.2.9), encoded by QNT67123.1.
- H2O + CTP → PPi + CMP + 2 H+ in the cytosol. CTP diphosphohydrolase (diphosphate-forming) (EC 3.6.1.-, 3.6.1.65, 3.6.1.8), encoded by QNT66093.1.
- S-Dihydroorotate + H2O ⇌ N-Carbamoyl-L-aspartate + H+ in the cytosol. (S)-Dihydroorotate amidohydrolase (EC 3.5.2.3), encoded by QNT66429.1.
- 2',3'-Cyclic CMP + H2O → 3'-CMP + H+ in the cytosol. 2',3'-Cyclic CMP 3'-nucleotidohydrolase (EC 3.1.4.16), encoded by QNT65931.1.
- H2O + CMP → Phosphate + Cytidine in the cytosol. Cytidine-5'-monophosphate phosphohydrolase (EC 3.1.3.5, 3.1.3.91), encoded by QNT67854.1 or QNT67583.1 or QNT67582.1 or QNT65931.1 or QNT66130.1.
- GTP + Cytidine → GDP + CMP + H+ in the cytosol. GTP:cytidine 5'-phosphotransferase (EC 2.7.1.-, 2.7.1.48), encoded by QNT66410.1.
- ATP + Cytidine → ADP + CMP + H+ in the cytosol. ATP:cytidine 5'-phosphotransferase (EC 2.7.1.-, 2.7.1.213, 2.7.1.48), encoded by QNT66410.1.
- UTP + Cytidine → UDP + CMP + H+ in the cytosol. UTP:cytidine 5'-phosphotransferase (EC 2.7.1.48), encoded by QNT66410.1.
- H2O + H+ + Cytidine → NH3 + Uridine in the cytosol. Cytidine aminohydrolase (EC 3.5.4.5), encoded by QNT66220.1.
- 2',3'-Cyclic UMP + H2O → 3'-UMP + H+ in the cytosol. 2',3'-Cyclic UMP 3'-nucleotidohydrolase (EC 3.1.4.16), encoded by QNT65931.1.
- H2O + 2 ATP + L-Glutamine + H2CO3 → 2 ADP + Phosphate + L-Glutamate + 2 H+ + Carbamoylphosphate in the cytosol. hydrogen-carbonate:L-glutamine amido-ligase (ADP-forming, carbamate-phosphorylating) (EC 6.3.5.5), encoded by (QNT67767.1 or QNT66285.1) and QNT66286.1.
- L-Aspartate + Carbamoylphosphate → Phosphate + H+ + N-Carbamoyl-L-aspartate in the cytosol. Carbamoyl-phosphate:L-aspartate carbamoyltransferase (EC 2.1.3.2), encoded by QNT65463.1 or QNT65462.1.
- NAD + S-Dihydroorotate ⇌ NADH + H+ + Orotate in the cytosol. (S)-dihydroorotate:NAD+ oxidoreductase (EC 1.3.1.14, 1.3.3.2), encoded by QNT66335.1 or QNT66334.1.
- Orotate + PRPP → PPi + H+ + Orotidylic acid in the cytosol. Orotidine-5'-phosphate:diphosphate phospho-alpha-D-ribosyl-transferase (EC 2.4.2.10), encoded by QNT67084.1.
- Orotidylic acid + H+ → UMP + CO2 in the cytosol. orotidine-5'-phosphate carboxy-lyase (UMP-forming) (EC 4.1.1.23), encoded by QNT66443.1.
- ATP + UDP → ADP + UTP in the cytosol. ATP:UDP phosphotransferase (EC 2.7.4.6), no gene assigned.
- H2O + UTP → PPi + 2 H+ + UMP in the cytosol. Uridine triphosphate pyrophosphohydrolase (EC 3.6.1.19, 3.6.1.8), encoded by QNT66093.1.
- H2O + ATP + L-Glutamine + UTP → ADP + Phosphate + L-Glutamate + CTP + 2 H+ in the cytosol. UTP:L-glutamine amido-ligase (ADP-forming) (EC 6.3.4.2), encoded by QNT65360.1.
- ATP + NH3 + UTP → ADP + Phosphate + CTP + 2 H+ in the cytosol. UTP:ammonia ligase(ADP-forming) (EC 6.3.4.2), encoded by QNT65360.1.
- H2O + dCMP → Deoxycytidine + Phosphate in the cytosol. 2'-Deoxycytidine 5'-monophosphate phosphohydrolase (EC 3.1.3.-, 3.1.3.5), encoded by QNT66130.1 or QNT67854.1 or QNT67583.1 or QNT67582.1 or QNT65931.1.
- H2O + H+ + Deoxycytidine → NH3 + Deoxyuridine in the cytosol. Deoxycytidine aminohydrolase (EC 3.5.4.14, 3.5.4.5), encoded by QNT66220.1.
- ATP + Deoxycytidine → ADP + H+ + dCMP in the cytosol. ATP:deoxycitidine 5'-phosphotransferase (EC 2.7.1.145, 2.7.1.74), no gene assigned.
- H2O + H+ + dCMP → dUMP + NH3 in the cytosol. dCMP aminohydrolase (EC 3.5.4.12), encoded by QNT65198.1.
- dTMP + H2O → Phosphate + Thymidine in the cytosol. Thymidylate 5'-phosphohydrolase (EC 3.1.3.35, 3.1.3.5), encoded by QNT67854.1 or QNT66130.1 or QNT67583.1 or QNT67582.1 or QNT65931.1.
- ATP + Thymidine → ADP + H+ + dTMP in the cytosol. ATP:thymidine 5'-phosphotransferase (EC 2.7.1.21), encoded by QNT67686.1.
- ATP + H+ + dTMP → ADP + dTDP in the cytosol. ATP:dTMP phosphotransferase (EC 2.7.4.12, 2.7.4.13, 2.7.4.9), no gene assigned.